Vitamin B6 metabolism in Lactobacillus iners DSM 13335
Subsystem of AGORA 1.03 Lactobacillus iners DSM 13335, a genome-scale metabolic model of Lactobacillus iners DSM 13335. It holds 4 reactions and 3 genes.

reaction | equation | compartment | EC | gene rule | PMID
E4PD: Erythrose 4-phosphate dehydrogenase | D-Erythrose 4-phosphate + Water + Nicotinamide adenine dinucleotide <=> 4-Phospho-D-erythronate + 2 proton + Nicotinamide adenine dinucleotide - reduced | cytosol | 1.2.1.72 | 525328.4.peg.738 | -
PYDAMK: Pyridoxamine Kinase | ATP + Pyridoxamine => ADP + proton + Pyridoxamine 5-phosphate | cytosol | 2.7.1.35 | g.2008.peg.878 | -
PYDXK: Pyridoxal Kinase | ATP + Pyridoxal => ADP + proton + Pyridoxal 5-phosphate | cytosol | 2.7.1.35 | 525328.4.peg.672 | -
PYDXNK: Pyridoxine Kinase | ATP + Pyridoxine => ADP + proton + Pyridoxine 5-phosphate | cytosol | 2.7.1.35 | g.2008.peg.878 | -